Threonine and Lysine Metabolism in an organism or community that the file does not name
Subsystem of SRR9206423.asm1 (Gibbons-Lab/2021_microbiome_course_data), a genome-scale metabolic model of an organism or community that the file does not name. It holds 15 reactions and 21 genes.
The model file names no subsystems; reactions are grouped by the subsystem or pathway that their identifiers have in BiGG, VMH, KEGG or MetaCyc, so a group may be only a fragment of its pathway.

reaction | equation | compartment | EC | gene rule | PMID
ASPK: Aspartate kinase | L-Aspartate + ATP <=> 4-Phospho-L-aspartate + ADP | cytosol | 2.7.2.4 | k141_14_8 or k141_43_136 | -
ASAD: Aspartate-semialdehyde dehydrogenase | L-Aspartate 4-semialdehyde + NADP+ + Phosphate <=> 4-Phospho-L-aspartate + H+ + NADPH | cytosol | 1.2.1.11 | k141_98_133 | -
ATHRDHr: L-allo-threonine dehydrogenase | L-Allo-threonine + NADP+ <=> L-2-Amino-3-oxobutanoate + H+ + NADPH | cytosol | 1.1.1.381 | k141_1_11 | -
HSDy: Homoserine dehydrogenase (NADPH) | L-Homoserine + NADP+ <=> L-Aspartate 4-semialdehyde + H+ + NADPH | cytosol | 1.1.1.3 | k141_14_8 | -
DHDPS: Dihydrodipicolinate synthase | L-Aspartate 4-semialdehyde + Pyruvate => 2,3-Dihydrodipicolinate + 2 H2O + H+ | cytosol | - | k141_33_121 | -
DHDPRy: Dihydrodipicolinate reductase (NADPH) | 2,3-Dihydrodipicolinate + H+ + NADPH => NADP+ + 2,3,4,5-Tetrahydrodipicolinate | cytosol | 1.3.1.26 | k141_133_109 | -
THDPS: Tetrahydrodipicolinate succinylase | H2O + Succinyl-CoA + 2,3,4,5-Tetrahydrodipicolinate => CoA + N-Succinyl-2-L-amino-6-oxoheptanedioate | cytosol | 2.3.1.117 | k141_43_47 or k141_96_19 | -
SDPTA: Succinyldiaminopimelate transaminase | 2-Oxoglutarate + N-Succinyl-LL-2,6-diaminoheptanedioate <=> L-Glutamate + N-Succinyl-2-L-amino-6-oxoheptanedioate | cytosol | 2.6.1.17 | k141_118_79 or k141_133_42 or k141_52_21 or k141_79_62 or k141_96_123 | -
SDPDS: Succinyl-diaminopimelate desuccinylase | H2O + N-Succinyl-LL-2,6-diaminoheptanedioate => LL-2,6-Diaminoheptanedioate + Succinate | cytosol | 3.5.1.18 | k141_137_251 | -
DAPE: Diaminopimelate epimerase | LL-2,6-Diaminoheptanedioate <=> Meso-2,6-Diaminoheptanedioate | cytosol | 5.1.1.7 | k141_49_12 | -
DAPDC: Diaminopimelate decarboxylase | Meso-2,6-Diaminoheptanedioate + H+ => CO2 + L-Lysine | cytosol | 4.1.1.20 | k141_43_137 | -
LYSDC: Lysine decarboxylase | H+ + L-Lysine => 1,5-Diaminopentane + CO2 | cytosol | 4.1.1.18 | k141_35_34 | -
THRA2: L-allo-Threonine Aldolase | L-Allo-threonine => Acetaldehyde + Glycine | cytosol | - | k141_66_12 or k141_81_70 | -
THRS: Threonine synthase | H2O + O-Phospho-L-homoserine => Phosphate + L-Threonine | cytosol | 4.2.3.1 | k141_14_10 | -
THRA: Threonine aldolase | L-Threonine => Acetaldehyde + Glycine | cytosol | 4.1.2.48, 4.1.2.5 | k141_43_17 or k141_66_12 or k141_81_70 | -

Genes: k141_98_133, k141_14_8, k141_43_136, k141_1_11, k141_43_137, k141_49_12, k141_133_109, k141_33_121, k141_35_34, k141_137_251, k141_118_79, k141_133_42, k141_52_21, k141_79_62, k141_96_123, k141_43_47, k141_96_19, k141_43_17, k141_66_12, k141_81_70, k141_14_10